Ascorbate and aldarate metabolism in Enterococcus faecium EnGen0314
Subsystem of AGORA2 Enterococcus faecium EnGen0314, a genome-scale metabolic model of Enterococcus faecium EnGen0314, version 2.01. It holds 3 reactions and 4 genes.

- L-ascorbate-6-phosphate + Water => 3-keto-L-gulonate-6-phosphate + proton in the cytosol. L-ascorbate 6-phosphate lactonase (EC 3.1.1.-), encoded by UKE_RS15015.
- D-Galactarate => 5-Dehydro-4-deoxy-D-glucarate + Water in the cytosol. galactarate dehydratase (EC 4.2.1.42), encoded by WP_002294532.1 or UKE_RS15635.
- L-gulono-1,4-lactone + Water <=> L-gulonate + proton in the cytosol. L-Gulono-1,4-lactone lactonohydrolase, encoded by pth.